Saccharomyces_cerevisiae_(baker's_yeast)_SEED_model (yw595/SEED): Vitamin B6 metabolism
Organism: Saccharomyces cerevisiae
9 reactions and 3 genes.
The model file names no subsystems; reactions are grouped by the subsystem or pathway that their identifiers have in BiGG, VMH, KEGG or MetaCyc, so a group may be only a fragment of its pathway.

reaction | equation | compartment | EC | gene rule | PMID
Pyridoxine:oxygen oxidoreductase (deaminating) | O2 + Pyridoxol → H2O2 + Pyridoxal | cytosol | 1.1.3.12 | PDX3 | -
ATP:pyridoxal 5'-phosphotransferase | ATP + Pyridoxal ⇌ ADP + Pyridoxal phosphate | cytosol | 2.7.1.35 | unknown gene | -
ATP:pyridoxal 5'-phosphotransferase | ATP + Pyridoxol ⇌ ADP + Pyridoxine phosphate | cytosol | 2.7.1.-, 2.7.1.35 | unknown gene | -
Pyridoxine 5-phosphate:oxygen oxidoreductase (deaminating) | O2 + Pyridoxine phosphate → Pyridoxal phosphate + H2O2 | cytosol | 1.4.3.5 | PDX3 | -
O-Phospho-4-hydroxy-L-threonine:2-oxoglutarate aminotransferase | 2-Oxoglutarate + 4-(Phosphonooxy)-threonine ⇌ L-Glutamate + 2-Oxo-3-hydroxy-4-phosphobutanoate | cytosol | 2.6.1.52 | SER1 | -
O-Phospho-4-hydroxy-L-threonine phospho-lyase (adding water) | H2O + 4-(Phosphonooxy)-threonine → Phosphate + H+ + 4-Hydroxy-L-threonine | cytosol | 4.2.3.1 | THR4 | -
ATP:pyridoxal 5'-phosphotransferase | ATP + PM ⇌ ADP + Pyridoxamine phosphate | cytosol | 2.7.1.35 | unknown gene | -
Pyridoxamine-5'-phosphate:oxygen oxidoreductase (deaminating) | H2O + O2 + Pyridoxamine phosphate → NH3 + Pyridoxal phosphate + H2O2 | cytosol | 1.4.3.5 | PDX3 | -
pyridoxamine-5'-phosphate phosphohydrolase | H2O + Pyridoxamine phosphate → Phosphate + H+ + PM | cytosol | 3.1.3.74 | unknown gene | -

Genes: PDX3, SER1, THR4